UO_31 (SysBioChalmers/EnzymeConstrained_humanModels): Protein assembly
Organism: Homo sapiens
8 reactions and 5 genes.

1. HMR_5151
   1827 ATP + 13 glycyl-tRNA(gly) + 1828 H2O + 63 L-alanyl-tRNA(ala) + 27 L-arginyl-tRNA(arg) + 17 L-asparaginyl-tRNA(asn) + 36 L-aspartyl-tRNA(asp) + 35 L-cysteinyl-tRNA(cys) + 20 L-glutaminyl-tRNA(gln) + 62 L-glutamyl-tRNA(glu) + 16 L-histidyl-tRNA(his) + 9 L-isoleucyl-tRNA(ile) + 64 L-leucyl-tRNA(leu) + 60 L-lysyl-tRNA(lys) + 7 L-methionyl-tRNA(met) + 35 L-phenylalanyl-tRNA(phe) + 24 L-prolyl-tRNA(pro) + 28 L-seryl-tRNA(ser) + 29 L-threonyl-tRNA(thr) + 2 L-tryptophanyl-tRNA(trp) + 19 L-tyrosyl-tRNA(tyr) + 43 L-valyl-tRNA(val) -> 1827 ADP + albumin + 2425 H+ + 1827 Pi + 63 tRNA(ala) + 27 tRNA(arg) + 17 tRNA(asn) + 36 tRNA(asp) + 35 tRNA(cys) + 20 tRNA(gln) + 62 tRNA(glu) + 13 tRNA(gly) + 16 tRNA(his) + 9 tRNA(ile) + 64 tRNA(leu) + 60 tRNA(lys) + 7 tRNA(met) + 35 tRNA(phe) + 24 tRNA(pro) + 28 tRNA(ser) + 29 tRNA(thr) + 2 tRNA(trp) + 19 tRNA(tyr) + 43 tRNA(val)  (cytosol)
   Genes: ALB

2. HMR_5153
   1254 ATP + 24 glycyl-tRNA(gly) + 1255 H2O + 26 L-alanyl-tRNA(ala) + 7 L-arginyl-tRNA(arg) + 19 L-asparaginyl-tRNA(asn) + 24 L-aspartyl-tRNA(asp) + 3 L-cysteinyl-tRNA(cys) + 18 L-glutaminyl-tRNA(gln) + 32 L-glutamyl-tRNA(glu) + 13 L-histidyl-tRNA(his) + 20 L-isoleucyl-tRNA(ile) + 51 L-leucyl-tRNA(leu) + 34 L-lysyl-tRNA(lys) + 10 L-methionyl-tRNA(met) + 27 L-phenylalanyl-tRNA(phe) + 19 L-prolyl-tRNA(pro) + 25 L-seryl-tRNA(ser) + 30 L-threonyl-tRNA(thr) + 3 L-tryptophanyl-tRNA(trp) + 6 L-tyrosyl-tRNA(tyr) + 27 L-valyl-tRNA(val) -> 1254 ADP + antitrypsin + 1657 H+ + 1254 Pi + 26 tRNA(ala) + 7 tRNA(arg) + 19 tRNA(asn) + 24 tRNA(asp) + 3 tRNA(cys) + 18 tRNA(gln) + 32 tRNA(glu) + 24 tRNA(gly) + 13 tRNA(his) + 20 tRNA(ile) + 51 tRNA(leu) + 34 tRNA(lys) + 10 tRNA(met) + 27 tRNA(phe) + 19 tRNA(pro) + 25 tRNA(ser) + 30 tRNA(thr) + 3 tRNA(trp) + 6 tRNA(tyr) + 27 tRNA(val)  (cytosol)
   Genes: SERPINA1

3. HMR_5155
   372 ATP + 6 glycyl-tRNA(gly) + 373 H2O + 11 L-alanyl-tRNA(ala) + 9 L-arginyl-tRNA(arg) + L-asparaginyl-tRNA(asn) + 8 L-aspartyl-tRNA(asp) + 2 L-cysteinyl-tRNA(cys) + 7 L-glutaminyl-tRNA(gln) + 5 L-glutamyl-tRNA(glu) + L-histidyl-tRNA(his) + 4 L-isoleucyl-tRNA(ile) + 20 L-leucyl-tRNA(leu) + 4 L-lysyl-tRNA(lys) + 5 L-methionyl-tRNA(met) + 3 L-phenylalanyl-tRNA(phe) + 9 L-prolyl-tRNA(pro) + 8 L-seryl-tRNA(ser) + 6 L-threonyl-tRNA(thr) + 4 L-tyrosyl-tRNA(tyr) + 11 L-valyl-tRNA(val) -> 372 ADP + apo-[ACP] + 496 H+ + 372 Pi + 11 tRNA(ala) + 9 tRNA(arg) + tRNA(asn) + 8 tRNA(asp) + 2 tRNA(cys) + 7 tRNA(gln) + 5 tRNA(glu) + 6 tRNA(gly) + tRNA(his) + 4 tRNA(ile) + 20 tRNA(leu) + 4 tRNA(lys) + 5 tRNA(met) + 3 tRNA(phe) + 9 tRNA(pro) + 8 tRNA(ser) + 6 tRNA(thr) + 4 tRNA(tyr) + 11 tRNA(val)  (cytosol)

4. HMR_5156
   261 ATP + 3 glycyl-tRNA(gly) + 262 H2O + 3 L-alanyl-tRNA(ala) + L-arginyl-tRNA(arg) + L-asparaginyl-tRNA(asn) + 13 L-aspartyl-tRNA(asp) + L-cysteinyl-tRNA(cys) + 3 L-glutaminyl-tRNA(gln) + 9 L-glutamyl-tRNA(glu) + L-histidyl-tRNA(his) + 8 L-isoleucyl-tRNA(ile) + 10 L-leucyl-tRNA(leu) + 7 L-lysyl-tRNA(lys) + 5 L-methionyl-tRNA(met) + 3 L-phenylalanyl-tRNA(phe) + 5 L-prolyl-tRNA(pro) + 3 L-seryl-tRNA(ser) + L-threonyl-tRNA(thr) + 4 L-tyrosyl-tRNA(tyr) + 6 L-valyl-tRNA(val) -> 261 ADP + 334 H+ + mitoApo-[ACP] + 261 Pi + 3 tRNA(ala) + tRNA(arg) + tRNA(asn) + 13 tRNA(asp) + tRNA(cys) + 3 tRNA(gln) + 9 tRNA(glu) + 3 tRNA(gly) + tRNA(his) + 8 tRNA(ile) + 10 tRNA(leu) + 7 tRNA(lys) + 5 tRNA(met) + 3 tRNA(phe) + 5 tRNA(pro) + 3 tRNA(ser) + tRNA(thr) + 4 tRNA(tyr) + 6 tRNA(val)  (cytosol)

5. HMR_5157
   249 ATP + 3 glycyl-tRNA(gly) + 250 H2O + 5 L-alanyl-tRNA(ala) + 4 L-arginyl-tRNA(arg) + L-asparaginyl-tRNA(asn) + 4 L-aspartyl-tRNA(asp) + 3 L-glutaminyl-tRNA(gln) + 8 L-glutamyl-tRNA(glu) + 4 L-isoleucyl-tRNA(ile) + 12 L-leucyl-tRNA(leu) + 9 L-lysyl-tRNA(lys) + 2 L-methionyl-tRNA(met) + 4 L-phenylalanyl-tRNA(phe) + 4 L-prolyl-tRNA(pro) + 9 L-seryl-tRNA(ser) + 3 L-threonyl-tRNA(thr) + L-tryptophanyl-tRNA(trp) + 7 L-valyl-tRNA(val) -> 249 ADP + apoC1 + 333 H+ + 249 Pi + 5 tRNA(ala) + 4 tRNA(arg) + tRNA(asn) + 4 tRNA(asp) + 3 tRNA(gln) + 8 tRNA(glu) + 3 tRNA(gly) + 4 tRNA(ile) + 12 tRNA(leu) + 9 tRNA(lys) + 2 tRNA(met) + 4 tRNA(phe) + 4 tRNA(pro) + 9 tRNA(ser) + 3 tRNA(thr) + tRNA(trp) + 7 tRNA(val)  (cytosol)
   Genes: APOC1

6. HMR_5164
   2094 ATP + 52 glycyl-tRNA(gly) + 2095 H2O + 61 L-alanyl-tRNA(ala) + 27 L-arginyl-tRNA(arg) + 34 L-asparaginyl-tRNA(asn) + 45 L-aspartyl-tRNA(asp) + 40 L-cysteinyl-tRNA(cys) + 17 L-glutaminyl-tRNA(gln) + 42 L-glutamyl-tRNA(glu) + 19 L-histidyl-tRNA(his) + 15 L-isoleucyl-tRNA(ile) + 65 L-leucyl-tRNA(leu) + 58 L-lysyl-tRNA(lys) + 10 L-methionyl-tRNA(met) + 28 L-phenylalanyl-tRNA(phe) + 32 L-prolyl-tRNA(pro) + 41 L-seryl-tRNA(ser) + 30 L-threonyl-tRNA(thr) + 8 L-tryptophanyl-tRNA(trp) + 26 L-tyrosyl-tRNA(tyr) + 48 L-valyl-tRNA(val) -> m00186c + 2094 ADP + 2790 H+ + 2094 Pi + 61 tRNA(ala) + 27 tRNA(arg) + 34 tRNA(asn) + 45 tRNA(asp) + 40 tRNA(cys) + 17 tRNA(gln) + 42 tRNA(glu) + 52 tRNA(gly) + 19 tRNA(his) + 15 tRNA(ile) + 65 tRNA(leu) + 58 tRNA(lys) + 10 tRNA(met) + 28 tRNA(phe) + 32 tRNA(pro) + 41 tRNA(ser) + 30 tRNA(thr) + 8 tRNA(trp) + 26 tRNA(tyr) + 48 tRNA(val)  (cytosol)
   Genes: TFRC

7. HMR_5166, EC 3.4.24.19
   801 ATP + 11 glycyl-tRNA(gly) + 802 H2O + 23 L-alanyl-tRNA(ala) + 17 L-arginyl-tRNA(arg) + 5 L-asparaginyl-tRNA(asn) + 16 L-aspartyl-tRNA(asp) + 19 L-glutaminyl-tRNA(gln) + 30 L-glutamyl-tRNA(glu) + 6 L-histidyl-tRNA(his) + 41 L-leucyl-tRNA(leu) + 22 L-lysyl-tRNA(lys) + 4 L-methionyl-tRNA(met) + 8 L-phenylalanyl-tRNA(phe) + 10 L-prolyl-tRNA(pro) + 16 L-seryl-tRNA(ser) + 12 L-threonyl-tRNA(thr) + 5 L-tryptophanyl-tRNA(trp) + 7 L-tyrosyl-tRNA(tyr) + 15 L-valyl-tRNA(val) -> 801 ADP + apoA1 + 1061 H+ + 801 Pi + 23 tRNA(ala) + 17 tRNA(arg) + 5 tRNA(asn) + 16 tRNA(asp) + 19 tRNA(gln) + 30 tRNA(glu) + 11 tRNA(gly) + 6 tRNA(his) + 41 tRNA(leu) + 22 tRNA(lys) + 4 tRNA(met) + 8 tRNA(phe) + 10 tRNA(pro) + 16 tRNA(ser) + 12 tRNA(thr) + 5 tRNA(trp) + 7 tRNA(tyr) + 15 tRNA(val)  (cytosol)
   Genes: BMP1

8. PROTEIN BS (PROTEIN_BS)
   0.6 alanine + 0.377 arginine + 0.2881 asparagine + 0.359 aspartate + 0.145 cysteine + 0.386 glutamate + 0.322 glutamine + 0.538 glycine + 0.143 histidine + 0.324 isoleucine + 0.564 leucine + 0.57 lysine + 0.138 methionine + 0.219 phenylalanine + 0.313 proline + 0.43 serine + 0.386 threonine + 0.044 tryptophan + 0.182 tyrosine + 0.416 valine -> [protein]  (cytosol)